# Metabolic pathways - Acinetobacter pseudolwoffii XMC5X702 (part 2 of 2)
KEGG pathway apse01100
Organism: Acinetobacter pseudolwoffii XMC5X702 (Prokaryotes > Bacteria > other Gammaproteobacteria > Moraxellales)
Derived from the reference map by orthology, which does not show that the pathway is active here.
Only part of this genome's gene assignments is listed here.

Further reactions:
* o-Toluate <=> 1,2-Dihydroxy-6-methylcyclohexa-3,5-dienecarboxylate. o-Toluate + Oxygen + NADH + H+ <=> 1,2-Dihydroxy-6-methylcyclohexa-3,5-dienecarboxylate + NAD+ (R05428, EC 1.14.12.-). Catalysed by benzoate/toluate 1,2-dioxygenase subunit beta: benB.
* m-Methylbenzoate <=> 1,6-Dihydroxy-5-methylcyclohexa-2,4-dienecarboxylate. m-Methylbenzoate + NADH + Oxygen + H+ <=> 1,6-Dihydroxy-5-methylcyclohexa-2,4-dienecarboxylate + NAD+ (R05665, EC 1.14.12.-). Catalysed by benzoate/toluate 1,2-dioxygenase subunit beta: benB.
* N-Acetyl-L-glutamate <=> N-Acetyl-L-glutamate 5-phosphate. ATP + N-Acetyl-L-glutamate <=> ADP + N-Acetyl-L-glutamate 5-phosphate (R02649, EC 2.7.2.8). Catalysed by acetylglutamate kinase: argB (LDO52_11020).
* N-Acetyl-L-glutamate 5-phosphate <=> N-Acetyl-L-glutamate 5-semialdehyde. N-Acetyl-L-glutamate 5-semialdehyde + Orthophosphate + NADP+ <=> N-Acetyl-L-glutamate 5-phosphate + NADPH + H+ (R03443, EC 1.2.1.38). Catalysed by N-acetyl-gamma-glutamyl-phosphate reductase: argC (LDO52_07905).
* L-Citrulline + L-Aspartate <=> N-(L-Arginino)succinate. ATP + L-Citrulline + L-Aspartate <=> AMP + Diphosphate + N-(L-Arginino)succinate (R01954, EC 6.3.4.5). Catalysed by argininosuccinate synthase: argG (LDO52_09685).
* Pantetheine 4'-phosphate <=> Dephospho-CoA. ATP + Pantetheine 4'-phosphate <=> Diphosphate + Dephospho-CoA (R03035, EC 2.7.7.3). Catalysed by pantetheine-phosphate adenylyltransferase: coaD (LDO52_03870).
* 7-Carboxy-7-carbaguanine <=> 7-Cyano-7-carbaguanine. 2 ATP + Ammonia + 7-Carboxy-7-carbaguanine <=> 2 AMP + 2 Diphosphate + 7-Cyano-7-carbaguanine (R09978, EC 6.3.4.20). Catalysed by 7-cyano-7-deazaguanine synthase: queC (LDO52_04500).
* 2-Dehydro-3-deoxy-D-arabino-heptonate 7-phosphate <=> 3-Dehydroquinate. 2-Dehydro-3-deoxy-D-arabino-heptonate 7-phosphate <=> 3-Dehydroquinate + Orthophosphate (R03083, EC 4.2.3.4). Catalysed by 3-dehydroquinate synthase: aroB (LDO52_01410).
* Acetate <=> Acetyl-CoA. ATP + Acetate + CoA <=> AMP + Diphosphate + Acetyl-CoA (R00235, EC 6.2.1.1). Catalysed by acetyl-CoA synthetase: LDO52_07300.
* O-Phospho-4-hydroxy-L-threonine <=> 2-Amino-3-oxo-4-phosphonooxybutyrate. O-Phospho-4-hydroxy-L-threonine + NAD+ <=> 2-Amino-3-oxo-4-phosphonooxybutyrate + NADH + H+ (R05681, EC 1.1.1.262). Catalysed by 4-hydroxythreonine-4-phosphate dehydrogenase: pdxA (LDO52_02735).
* 2-Amino-3-oxo-4-phosphonooxybutyrate <=> 3-Amino-2-oxopropyl phosphate. 2-Amino-3-oxo-4-phosphonooxybutyrate <=> 3-Amino-2-oxopropyl phosphate + CO2 (R07406, EC 1.1.1.262). Catalysed by 4-hydroxythreonine-4-phosphate dehydrogenase: pdxA.
* IMP <=> Inosine. IMP + H2O <=> Inosine + Orthophosphate (R01126, EC 3.1.3.5). Catalysed by 5'/3'-nucleotidase: surE (LDO52_09300).
* AMP <=> Adenosine. AMP + H2O <=> Adenosine + Orthophosphate (R00183, EC 3.1.3.5). Catalysed by 5'/3'-nucleotidase: surE.
* L-Glutamine <=> Carbamoyl phosphate. 2 ATP + L-Glutamine + HCO3- + H2O <=> 2 ADP + Orthophosphate + L-Glutamate + Carbamoyl phosphate (R00575, EC 6.3.5.5). Catalysed by carbamoyl-phosphate synthase small subunit: carA (LDO52_03920).
* Orotate + 5-Phospho-alpha-D-ribose 1-diphosphate <=> Orotidine 5'-phosphate. Orotidine 5'-phosphate + Diphosphate <=> Orotate + 5-Phospho-alpha-D-ribose 1-diphosphate (R01870, EC 2.4.2.10). Catalysed by orotate phosphoribosyltransferase: pyrE (LDO52_13700).
* Orotidine 5'-phosphate <=> UMP. Orotidine 5'-phosphate <=> UMP + CO2 (R00965, EC 4.1.1.23). Catalysed by orotidine-5'-phosphate decarboxylase: pyrF (LDO52_05840).
* L-Threonine <=> 2-Oxobutanoate. L-Threonine <=> 2-Oxobutanoate + Ammonia (R00996, EC 4.3.1.19). Catalysed by threonine dehydratase: ilvA (LDO52_07920).
* L-Serine <=> O-Acetyl-L-serine. L-Serine + Acetyl-CoA <=> O-Acetyl-L-serine + CoA (R00586, EC 2.3.1.30). Catalysed by serine O-acetyltransferase: cysE (LDO52_08395).
* Chorismate <=> Anthranilate. Chorismate + Ammonia <=> Anthranilate + Pyruvate + H2O (R00985, EC 4.1.3.27). Catalysed by anthranilate synthase component I: trpE (LDO52_13100); anthranilate synthase component II: LDO52_09595.
* Chorismate <=> Anthranilate. Chorismate + L-Glutamine <=> Anthranilate + Pyruvate + L-Glutamate (R00986, EC 4.1.3.27). Catalysed by anthranilate synthase component I: trpE; anthranilate synthase component II: LDO52_09595.
* L-Tyrosine <=> 3-(4-Hydroxyphenyl)pyruvate. L-Tyrosine + 2-Oxoglutarate <=> 3-(4-Hydroxyphenyl)pyruvate + L-Glutamate (R00734, EC 2.6.1.9). Catalysed by histidinol-phosphate aminotransferase: hisC.
* Iminoaspartate <=> Quinolinate. Quinolinate + 2 H2O + Orthophosphate <=> Iminoaspartate + Glycerone phosphate (R04292, EC 2.5.1.72). Catalysed by quinolinate synthase: nadA (LDO52_02660).
* L-Serine <=> Pyruvate. L-Serine <=> Pyruvate + Ammonia (R00220, EC 4.3.1.19). Catalysed by threonine dehydratase: ilvA.
* Xanthosine 5'-phosphate <=> GMP. ATP + Xanthosine 5'-phosphate + Ammonia <=> AMP + Diphosphate + GMP (R01230, EC 6.3.5.2). Catalysed by GMP synthase (glutamine-hydrolysing): guaA (LDO52_00570).
* Xanthosine 5'-phosphate <=> GMP. ATP + Xanthosine 5'-phosphate + L-Glutamine + H2O <=> AMP + Diphosphate + GMP + L-Glutamate (R01231, EC 6.3.5.2). Catalysed by GMP synthase (glutamine-hydrolysing): guaA.
* 3-Deoxy-D-manno-octulosonate <=> CMP-3-deoxy-D-manno-octulosonate. CTP + 3-Deoxy-D-manno-octulosonate <=> Diphosphate + CMP-3-deoxy-D-manno-octulosonate (R03351, EC 2.7.7.38). Catalysed by 3-deoxy-manno-octulosonate cytidylyltransferase (CMP-KDO synthetase): kdsB (LDO52_05750).
* Sulfate <=> Adenylyl sulfate. ATP + Sulfate <=> Diphosphate + Adenylyl sulfate (R00529, EC 2.7.7.4). Catalysed by sulfate adenylyltransferase subunit 2: cysD (LDO52_10105).
* Dihydrolipoylprotein <=> Lipoylprotein. Dihydrolipoylprotein + NAD+ <=> Lipoylprotein + NADH + H+ (R03815, EC 1.8.1.4). Catalysed by dihydrolipoyl dehydrogenase: lpdA.
* sn-Glycerol 3-phosphate <=> 1-Acyl-sn-glycerol 3-phosphate. sn-Glycerol 3-phosphate + Acyl-CoA <=> 1-Acyl-sn-glycerol 3-phosphate + CoA (R00851, EC 2.3.1.15). Catalysed by glycerol-3-phosphate O-acyltransferase: plsB (LDO52_01920).
* GMP <=> Guanosine. GMP + H2O <=> Guanosine + Orthophosphate (R01227, EC 3.1.3.5). Catalysed by 5'/3'-nucleotidase: surE.
* Phenylpyruvate <=> L-Phenylalanine. L-Phenylalanine + 2-Oxoglutarate <=> Phenylpyruvate + L-Glutamate (R00694, EC 2.6.1.9). Catalysed by histidinol-phosphate aminotransferase: hisC.
* Choline <=> Betaine aldehyde. Choline + Acceptor <=> Betaine aldehyde + Reduced acceptor (R01025, EC 1.1.99.1). Catalysed by choline dehydrogenase: betA (LDO52_07110).
* Ubiquinone + NADH + H+ => Ubiquinol + NAD+. Ubiquinone + NADH + H+ + 4 H+ <=> Ubiquinol + NAD+ + 4 H+ (R11945, EC 7.1.1.2). Catalysed by NADH-quinone oxidoreductase subunit A: ndhC (LDO52_03110); NADH-quinone oxidoreductase subunit F: nuoF (LDO52_03130); NADH-quinone oxidoreductase subunit H: nuoH (LDO52_03140); NADH-quinone oxidoreductase subunit I: nuoI (LDO52_03145); NADH-quinone oxidoreductase subunit J: nuoJ (LDO52_03150); NADH-quinone oxidoreductase subunit L: nuoL (LDO52_03160); NADH-quinone oxidoreductase subunit M: nuoM (LDO52_03165).
* 2-Oxoadipate <=> Glutaryl-CoA. 2-Oxoadipate + CoA + NAD+ <=> Glutaryl-CoA + CO2 + NADH + H+ (R01933, EC 1.2.1.-). Catalysed by dihydrolipoyl dehydrogenase: lpdA; 2-oxoglutarate dehydrogenase E2 component (dihydrolipoamide succinyltransferase): odhB (LDO52_10145).
* Pantetheine 4'-phosphate <=> Dephospho-CoA. Dephospho-CoA + H2O <=> Pantetheine 4'-phosphate + AMP (R03036, EC 3.6.1.9). Catalysed by nucleoside triphosphate diphosphatase: mazG (LDO52_11915).
* Propanoyl-CoA <=> 2-Methylacetoacetyl-CoA. Propanoyl-CoA + Acetyl-CoA <=> CoA + 2-Methylacetoacetyl-CoA (R00927, EC 2.3.1.16). Catalysed by acetyl-CoA acyltransferase: fadA.
* L-Glutamate <=> L-Glutamine. L-Glutamine + H2O <=> L-Glutamate + Ammonia (R00256, EC 6.3.5.5). Catalysed by carbamoyl-phosphate synthase small subunit: carA.
* 2-Oxoglutarate <=> L-Glutamate. 2 L-Glutamate + NADP+ <=> L-Glutamine + 2-Oxoglutarate + NADPH + H+ (R00114, EC 1.4.1.13). Catalysed by glutamate synthase (NADPH) large chain: gltB.
* L-Glutamate <=> (S)-1-Pyrroline-5-carboxylate. (S)-1-Pyrroline-5-carboxylate + NAD+ + 2 H2O <=> L-Glutamate + NADH + H+ (R00707, EC 1.2.1.88). Catalysed by RHH-type transcriptional regulator, proline utilization regulon repressor / proline dehydrogenase / delta 1-pyrroline-5-carboxylate dehydrogenase: putA.
* L-erythro-4-Hydroxyglutamate <=> L-1-Pyrroline-3-hydroxy-5-carboxylate. L-1-Pyrroline-3-hydroxy-5-carboxylate + NAD+ + 2 H2O <=> L-erythro-4-Hydroxyglutamate + NADH + H+ (R04444, EC 1.2.1.88). Catalysed by RHH-type transcriptional regulator, proline utilization regulon repressor / proline dehydrogenase / delta 1-pyrroline-5-carboxylate dehydrogenase: putA.
* L-erythro-4-Hydroxyglutamate <=> L-1-Pyrroline-3-hydroxy-5-carboxylate. L-1-Pyrroline-3-hydroxy-5-carboxylate + NADP+ + 2 H2O <=> L-erythro-4-Hydroxyglutamate + NADPH + H+ (R04445, EC 1.2.1.88). Catalysed by RHH-type transcriptional regulator, proline utilization regulon repressor / proline dehydrogenase / delta 1-pyrroline-5-carboxylate dehydrogenase: putA.
* L-erythro-4-Hydroxyglutamate <=> L-4-Hydroxyglutamate semialdehyde. L-erythro-4-Hydroxyglutamate + NADH + H+ <=> L-4-Hydroxyglutamate semialdehyde + NAD+ + H2O (R05051, EC 1.2.1.88). Catalysed by RHH-type transcriptional regulator, proline utilization regulon repressor / proline dehydrogenase / delta 1-pyrroline-5-carboxylate dehydrogenase: putA.
* Acetate <=> Acetyl adenylate. ATP + Acetate <=> Diphosphate + Acetyl adenylate (R00316, EC 6.2.1.1). Catalysed by acetyl-CoA synthetase: LDO52_07300.
* Acetyl adenylate <=> Acetyl-CoA. Acetyl adenylate + CoA <=> AMP + Acetyl-CoA (R00236, EC 6.2.1.1). Catalysed by acetyl-CoA synthetase: LDO52_07300.
* Pyruvate <=> Acetyl-CoA. Pyruvate + CoA + NAD+ <=> Acetyl-CoA + CO2 + NADH + H+ (R00209, EC 1.2.1.104). Catalysed by pyruvate dehydrogenase E1 component: aceE (LDO52_13600); dihydrolipoyl dehydrogenase: lpdA.
* 2-Oxoglutarate <=> Succinyl-CoA. 2-Oxoglutarate + CoA + NAD+ <=> Succinyl-CoA + CO2 + NADH + H+ (R08549, EC 1.2.1.105). Catalysed by dihydrolipoyl dehydrogenase: lpdA; 2-oxoglutarate dehydrogenase E2 component (dihydrolipoamide succinyltransferase): odhB.
* Itaconate <=> Itaconyl-CoA. ATP + Itaconate + CoA <=> ADP + Orthophosphate + Itaconyl-CoA (R02404, EC 6.2.1.5). Catalysed by succinyl-CoA synthetase alpha subunit: sucD; succinyl-CoA synthetase beta subunit: sucC.
* GTP <=> GMP. GTP + H2O <=> GMP + Diphosphate (R00426, EC 3.6.1.9). Catalysed by nucleoside triphosphate diphosphatase: mazG.
* Guanine <=> GMP. GMP + Diphosphate <=> Guanine + 5-Phospho-alpha-D-ribose 1-diphosphate (R01229, EC 2.4.2.8). Catalysed by hypoxanthine phosphoribosyltransferase: hpt (LDO52_14200).
* Xanthine <=> Xanthosine 5'-phosphate. Xanthosine 5'-phosphate + Diphosphate <=> Xanthine + 5-Phospho-alpha-D-ribose 1-diphosphate (R02142, EC 2.4.2.8). Catalysed by hypoxanthine phosphoribosyltransferase: hpt.
* Xanthosine 5'-phosphate <=> Xanthosine. Xanthosine 5'-phosphate + H2O <=> Xanthosine + Orthophosphate (R02719, EC 3.1.3.5). Catalysed by 5'/3'-nucleotidase: surE.
* Deoxyguanosine <=> dGMP. dGMP + H2O <=> Deoxyguanosine + Orthophosphate (R01968, EC 3.1.3.5). Catalysed by 5'/3'-nucleotidase: surE.
* Tetrahydrofolate <=> 10-Formyltetrahydrofolate. 10-Formyltetrahydrofolate + H2O <=> Formate + Tetrahydrofolate (R00944, EC 3.5.1.10). Catalysed by formyltetrahydrofolate deformylase: purU (LDO52_12350).
* ATP <=> AMP. ATP + H2O <=> AMP + Diphosphate (R00087, EC 3.6.1.9). Catalysed by nucleoside triphosphate diphosphatase: mazG.
* dAMP <=> Deoxyadenosine. dAMP + H2O <=> Deoxyadenosine + Orthophosphate (R02088, EC 3.1.3.5). Catalysed by 5'/3'-nucleotidase: surE.
* IMP <=> Hypoxanthine. IMP + Diphosphate <=> Hypoxanthine + 5-Phospho-alpha-D-ribose 1-diphosphate (R01132, EC 2.4.2.8). Catalysed by hypoxanthine phosphoribosyltransferase: hpt.
* CTP <=> CMP. CTP + H2O <=> CMP + Diphosphate (R00515, EC 3.6.1.9). Catalysed by nucleoside triphosphate diphosphatase: mazG.
* CMP <=> Cytidine. CMP + H2O <=> Cytidine + Orthophosphate (R00511, EC 3.1.3.5). Catalysed by 5'/3'-nucleotidase: surE.
* dCTP <=> dUTP. dCTP + H2O <=> dUTP + Ammonia (R02325, EC 3.5.4.13). Catalysed by dCTP deaminase: dcd (LDO52_03325).
* Uroporphyrinogen I <=> Coproporphyrinogen I. Uroporphyrinogen I <=> Coproporphyrinogen I + 4 CO2 (R04972, EC 4.1.1.37). Catalysed by uroporphyrinogen decarboxylase: hemE.
* UMP <=> UTP. UTP + H2O <=> UMP + Diphosphate (R00662, EC 3.6.1.9). Catalysed by nucleoside triphosphate diphosphatase: mazG.
* UMP <=> Uridine. UMP + H2O <=> Uridine + Orthophosphate (R00963, EC 3.1.3.5). Catalysed by 5'/3'-nucleotidase: surE.
* Menaquinone <=> Menaquinol. Menaquinone + H+ + NADH <=> Menaquinol + NAD+ (R02964, EC 1.6.5.2). Catalysed by NAD(P)H dehydrogenase (quinone): wrbA (LDO52_02220).
* Links Ubiquinol and Ubiquinone. 2 Ubiquinol + Oxygen + 8 H+ <=> 2 Ubiquinone + 2 H2O + 8 H+ (R11335, EC 7.1.1.3). Catalysed by cytochrome o ubiquinol oxidase subunit I: cyoB (LDO52_06105).
* UDP-glucose <=> D-Glucose 1-phosphate. UDP-glucose + H2O <=> UMP + D-Glucose 1-phosphate (R00287, EC 3.6.1.9). Catalysed by nucleoside triphosphate diphosphatase: mazG.
* Toluate <=> cis-1,2-Dihydroxy-4-methylcyclohexa-3,5-diene-1-carboxylate. Toluate + Oxygen + NADPH + H+ <=> cis-1,2-Dihydroxy-4-methylcyclohexa-3,5-diene-1-carboxylate + NADP+ (R05291, EC 1.14.12.-). Catalysed by benzoate/toluate 1,2-dioxygenase subunit beta: benB.
* Nicotinate D-ribonucleotide <=> Deamino-NAD+. Deamino-NAD+ + H2O <=> AMP + Nicotinate D-ribonucleotide (R03004, EC 3.6.1.9). Catalysed by nucleoside triphosphate diphosphatase: mazG.
* Nicotinate D-ribonucleotide <=> Nicotinate D-ribonucleoside. Nicotinate D-ribonucleotide + H2O <=> Nicotinate D-ribonucleoside + Orthophosphate (R03346, EC 3.1.3.5). Catalysed by 5'/3'-nucleotidase: surE.
* (1R,6S)-1,6-Dihydroxycyclohexa-2,4-diene-1-carboxylate <=> Benzoate. Benzoate + NADPH + H+ + Oxygen <=> (1R,6S)-1,6-Dihydroxycyclohexa-2,4-diene-1-carboxylate + NADP+ (R05622, EC 1.14.12.10). Catalysed by benzoate/toluate 1,2-dioxygenase subunit beta: benB.
* dTTP <=> dTMP. dTTP + H2O <=> dTMP + Diphosphate (R11323, EC 3.6.1.9). Catalysed by nucleoside triphosphate diphosphatase: mazG.
* Thymidine <=> dTMP. dTMP + H2O <=> Thymidine + Orthophosphate (R01569, EC 3.1.3.5). Catalysed by 5'/3'-nucleotidase: surE.
* 3-Oxopimeloyl-CoA <=> Glutaryl-CoA. 3-Oxopimeloyl-CoA + CoA <=> Glutaryl-CoA + Acetyl-CoA (R05586, EC 2.3.1.16). Catalysed by acetyl-CoA acyltransferase: fadA.
* Propanoate <=> Propanoyl-CoA. ATP + Propanoate + CoA <=> AMP + Diphosphate + Propanoyl-CoA (R00925, EC 6.2.1.1). Catalysed by acetyl-CoA synthetase: LDO52_07300.
* L-Glutamate 5-semialdehyde <=> L-Glutamate. L-Glutamate 5-semialdehyde + NAD+ + H2O <=> L-Glutamate + NADH + H+ (R00245, EC 1.2.1.88). Catalysed by RHH-type transcriptional regulator, proline utilization regulon repressor / proline dehydrogenase / delta 1-pyrroline-5-carboxylate dehydrogenase: putA.
* Cys-Gly <=> Glycine + L-Cysteine. Cys-Gly + H2O <=> L-Cysteine + Glycine (R00899, EC 3.4.11.1, 3.4.11.2). Catalysed by leucyl aminopeptidase: LDO52_00970; aminopeptidase N: pepN (LDO52_05910).
* R-S-Cysteinylglycine <=> S-Substituted L-cysteine. R-S-Cysteinylglycine + H2O <=> S-Substituted L-cysteine + Glycine (R04951, EC 3.4.11.1, 3.4.11.2). Catalysed by leucyl aminopeptidase: LDO52_00970; aminopeptidase N: pepN.
* ITP <=> IMP. ITP + H2O <=> IMP + Diphosphate (R00720, EC 3.6.1.66, 3.6.1.8). Catalysed by nucleoside triphosphate diphosphatase: mazG.
* Deoxycytidine <=> dCMP. dCMP + H2O <=> Deoxycytidine + Orthophosphate (R01664, EC 3.1.3.5). Catalysed by 5'/3'-nucleotidase: surE.
* Nicotinamide-beta-riboside <=> Nicotinamide D-ribonucleotide. Nicotinamide D-ribonucleotide + H2O <=> Nicotinamide-beta-riboside + Orthophosphate (R02323, EC 3.1.3.5). Catalysed by 5'/3'-nucleotidase: surE.
* Nicotinamide D-ribonucleotide <=> NAD+. NAD+ + H2O <=> AMP + Nicotinamide D-ribonucleotide (R00103, EC 3.6.1.9). Catalysed by nucleoside triphosphate diphosphatase: mazG.
* Deoxyuridine <=> dUMP. dUMP + H2O <=> Deoxyuridine + Orthophosphate (R02102, EC 3.1.3.5). Catalysed by 5'/3'-nucleotidase: surE.
* (R)-S-Lactoylglutathione <=> Methylglyoxal. (R)-S-Lactoylglutathione <=> Glutathione + Methylglyoxal (R02530, EC 4.4.1.5). Catalysed by lactoylglutathione lyase: gloA (LDO52_09265).
* 3'-AMP <=> Adenosine. 3'-AMP + H2O <=> Adenosine + Orthophosphate (R01562, EC 3.1.3.6). Catalysed by 5'/3'-nucleotidase: surE.
* 3'-UMP <=> Uridine. 3'-UMP + H2O <=> Uridine + Orthophosphate (R01877, EC 3.1.3.6). Catalysed by 5'/3'-nucleotidase: surE.
* Carbamate <=> Carbamoyl phosphate. ATP + Carbamate <=> ADP + Carbamoyl phosphate (R01395, EC 6.3.5.5). Catalysed by carbamoyl-phosphate synthase small subunit: carA.
* Phylloquinone <=> Phylloquinol. Phylloquinone + NADH + H+ <=> Phylloquinol + NAD+ (R03816, EC 1.6.5.2). Catalysed by NAD(P)H dehydrogenase (quinone): wrbA.
* Glutaminyl-tRNA <=> L-Glutamyl-tRNA(Gln). Glutaminyl-tRNA + L-Glutamate + Orthophosphate + ADP <=> L-Glutamyl-tRNA(Gln) + L-Glutamine + ATP + H2O (R03905, EC 6.3.5.7). Catalysed by aspartyl-tRNA(Asn)/glutamyl-tRNA(Gln) amidotransferase subunit B: gatB (LDO52_10555).
* 3'-CMP <=> Cytidine. 3'-CMP + H2O <=> Cytidine + Orthophosphate (R02370, EC 3.1.3.6). Catalysed by 5'/3'-nucleotidase: surE.
* Guanosine 3'-phosphate <=> Guanosine. Guanosine 3'-phosphate + H2O <=> Guanosine + Orthophosphate (R02148, EC 3.1.3.6). Catalysed by 5'/3'-nucleotidase: surE.
* 2-Fluorobenzoate <=> 2-Fluorocyclohexadiene-cis,cis-1,2-diol-1-carboxylate. 2-Fluorobenzoate + NADH + H+ + Oxygen <=> 2-Fluorocyclohexadiene-cis,cis-1,2-diol-1-carboxylate + NAD+ (R08100, EC 1.14.12.10). Catalysed by benzoate/toluate 1,2-dioxygenase subunit beta: benB.
* 3-Fluorobenzoate <=> 5-Fluorocyclohexadiene-cis,cis-1,2-diol-1-carboxylate. 3-Fluorobenzoate + NADH + H+ + Oxygen <=> 5-Fluorocyclohexadiene-cis,cis-1,2-diol-1-carboxylate + NAD+ (R08109, EC 1.14.12.10). Catalysed by benzoate/toluate 1,2-dioxygenase subunit beta: benB.
* 4-Fluorocatechol <=> 3-Fluoro-cis,cis-muconate. 4-Fluorocatechol + Oxygen <=> 3-Fluoro-cis,cis-muconate (R08115, EC 1.13.11.1). Catalysed by catechol 1,2-dioxygenase: catA.
* 4-Fluorobenzoate <=> 4-Fluorocyclohexadiene-cis,cis-1,2-diol-1-carboxylate. 4-Fluorobenzoate + NADH + H+ + Oxygen <=> 4-Fluorocyclohexadiene-cis,cis-1,2-diol-1-carboxylate + NAD+ (R08110, EC 1.14.12.10). Catalysed by benzoate/toluate 1,2-dioxygenase subunit beta: benB.
* (S)-2-Aminobutanoate <=> gamma-L-Glutamyl-L-2-aminobutyrate. ATP + L-Glutamate + (S)-2-Aminobutanoate <=> ADP + Orthophosphate + gamma-L-Glutamyl-L-2-aminobutyrate (R10993, EC 6.3.2.2). Catalysed by glutamate---cysteine ligase: gshA.
* gamma-L-Glutamyl-L-2-aminobutyrate <=> Ophthalmate. ATP + gamma-L-Glutamyl-L-2-aminobutyrate + Glycine <=> ADP + Orthophosphate + Ophthalmate (R10994, EC 6.3.2.3). Catalysed by glutathione synthase: gshB.

Other genes on the map:
* atpE (LDO52_00680): F-type H+-transporting ATPase subunit c [K02110]
* atpA (LDO52_00695): F-type H+/Na+-transporting ATPase subunit alpha [K02111; EC 7.1.2.2, 7.2.2.1]
* ftsI (LDO52_01350): cell division protein FtsI (penicillin-binding protein 3) [K03587; EC 3.4.16.4]
* LDO52_08605: acyl-CoA desaturase [K22769; EC 1.14.19.-]

Modules complete in this genome:
* De novo purine biosynthesis, PRPP + glutamine => IMP (M00048)
* NADH:quinone oxidoreductase, prokaryotes (M00144)
* Citrate cycle, second carbon oxidation, 2-oxoglutarate => oxaloacetate (M00011)
* Glutathione biosynthesis, glutamate => glutathione (M00118)
* Isoleucine biosynthesis, threonine => 2-oxobutanoate => isoleucine (M00570)
* F-type ATPase, prokaryotes and chloroplasts (M00157)
* beta-Oxidation (M00087)
* Proline degradation, proline => glutamate (M00970)
* UDP-GlcNAc biosynthesis, prokaryotes, Fru-6P => UDP-GlcNAc (M00909)
* UDP-MurNAc biosynthesis, Fru-6P => UDP-MurNAc (M00995)
* PreQ1 biosynthesis, GTP => 7-Aminomethyl-7-deazaguanine (M00988)
